ROS detoxification in Helicobacter pylori Shi169
Subsystem of AGORA2 Helicobacter pylori Shi169, a genome-scale metabolic model of Helicobacter pylori Shi169, version 2.01. It holds 3 reactions and 7 genes.
Reactions are grouped by the subsystem they have in other AGORA2 strains.

- 2 H+ + 2 superoxide => Hydrogen peroxide + O2 in the cytoplasm. Superoxide Dismutase (EC 1.15.1.1), encoded by HPSH169_RS05145.
- Hydrogen peroxide + Reduced thioredoxin => 2 H2O + Oxidized thioredoxin in the cytoplasm. hydrogen peroxide reductase (thioredoxin) (EC 1.11.1.7), encoded by HPSH169_RS04100 or HPSH169_RS07050.
- 2 Hydrogen peroxide => 2 H2O + O2 in the cytoplasm. Hydrogen-Peroxide:Hydrogen-Peroxide Oxidoreductase Ec:1.11.1.6, encoded by WP_000724190.1 or HPSH169_RS02450 or HPSH169_RS04355 or WP_000247327.1 or WP_000247327.1 or HPSH169_RS04355 or HPSH169_RS02450 or WP_000724190.1.